starch biosynthesis in an organism or community that the file does not name
Subsystem of genome2 (anttonalberdi/metadeep), a genome-scale metabolic model of an organism or community that the file does not name. It holds 3 reactions and 3 genes.
The model file names no subsystems; reactions are grouped by the subsystem or pathway that their identifiers have in BiGG, VMH, KEGG or MetaCyc, so a group may be only a fragment of its pathway.

- a (1→4)-α-D-glucan => a (1,6)-α-D-glucosyl-(1,4)-α-glucan in the cytosol. 1,4-alpha-glucan branching enzyme, encoded by (NODE_130_length_98291_cov_46.737153_65) or (NODE_1307_length_26596_cov_51.590370_18).
- a (1,6)-α-D-glucosyl-(1,4)-α-glucan + H2O => a maltooligosaccharide + a (1,6)-α-D-glucosyl-(1,4)-α-glucan in the cytosol. isoamylase, encoded by NODE_42_length_169052_cov_52.594993_49.
- α-amylose => amylopectin in the cytosol. RXN-14372, encoded by (NODE_130_length_98291_cov_46.737153_65) or (NODE_1307_length_26596_cov_51.590370_18).

Genes: NODE_130_length_98291_cov_46.737153_65, NODE_1307_length_26596_cov_51.590370_18, NODE_42_length_169052_cov_52.594993_49